A KEGG organism pathway
Organism: Escherichia coli DH1 (Prokaryotes > Bacteria > Enterobacteria > Escherichia)
Genes are placed on KEGG's reference pathway by orthology. The organism may not use every step.

Genes:
* EcDH1_0955: DNA mismatch repair protein MutS [K03555]
* EcDH1_3823: DNA mismatch repair protein MutL [K03572]
* EcDH1_0859: DNA mismatch repair endonuclease mutH [K03573]
* EcDH1_4166: DNA helicase II [K03657; EC 5.6.2.4]
* EcDH1_1646: Exodeoxyribonuclease I [K01141; EC 3.1.11.1]
* EcDH1_1159: exodeoxyribonuclease VII, large subunit [K03601; EC 3.1.11.6]
* EcDH1_3187: exodeoxyribonuclease VII, small subunit [K03602; EC 3.1.11.6]
* EcDH1_1798: Exonuclease RNase T and DNA polymerase III [K10857; EC 3.1.11.-]
* EcDH1_0800: single-stranded-DNA-specific exonuclease RecJ [K07462; EC 3.1.-.-]
* EcDH1_3933: single-strand binding protein [K03111]
* EcDH1_3419: DNA polymerase III, alpha subunit [K02337; EC 2.7.7.7]
* EcDH1_0002: DNA polymerase III, beta subunit [K02338; EC 2.7.7.7]
* EcDH1_3140: DNA polymerase III, subunits gamma and tau [K02343; EC 2.7.7.7]
* EcDH1_2986: DNA polymerase III, delta subunit [K02340; EC 2.7.7.7]
* EcDH1_2548: DNA polymerase III, delta prime subunit [K02341; EC 2.7.7.7]
* EcDH1_3393: DNA polymerase III, epsilon subunit [K02342; EC 2.7.7.7]
* EcDH1_1800: DNA polymerase II beta subunit [K02345; EC 2.7.7.7]
* EcDH1_3738: DNA-directed DNA polymerase [K02339; EC 2.7.7.7]
* EcDH1_3627: DNA polymerase III, psi subunit [K02344; EC 2.7.7.7]
* EcDH1_0058: DNA ligase (NAD(+)) [K01972; EC 6.5.1.2]
* EcDH1_1250: DNA ligase, NAD-dependent [K01972; EC 6.5.1.2]
* EcDH1_0326: DNA adenine methylase [K06223; EC 2.1.1.72]

Name of this pathway: Mismatch repair - Escherichia coli DH1
KEGG pathway edh03430
Class: Genetic Information Processing > Replication and repair

DNA mismatch repair (MMR) is a highly conserved biological pathway that plays a key role in maintaining genomic stability. MMR corrects DNA mismatches generated during DNA replication, thereby preventing mutations from becoming permanent in dividing cells. MMR also suppresses homologous recombination and was recently shown to play a role in DNA damage signaling. Defects in MMR are associated with genome-wide instability, predisposition to certain types of cancer including HNPCC, resistance to certain chemotherapeutic agents, and abnormalities in meiosis and sterility in mammalian systems. The Escherichia coli MMR pathway has been extensively studied and is well characterized. In E. coli, the mismatch-activated MutS-MutL-ATP complex licenses MutH to incise the nearest unmethylated GATC sequence. UvrD and an exonuclease generate a gap. This gap is filled by pol III and DNA ligase. The GATC sites are then methylated by Dam. Several human MMR proteins have been identified based on their homology to E. coli MMR proteins. These include human homologs of MutS and MutL. Although E. coli MutS and MutL proteins are homodimers, human MutS and MutL homologs are heterodimers. The role of hemimethylated dGATC sites as a signal for strand discrimination is not conserved from E. coli to human. Human MMR is presumed to be nick-directed in vivo, and is thought to discriminate daughter and template strands using a strand-specific nick.
